Pathway: Inositol phosphate metabolism - Salmonella bongori N268-08
KEGG pathway sbz00562
Organism: Salmonella bongori N268-08 (Prokaryotes > Bacteria > Enterobacteria > Salmonella)
The steps and any description are KEGG's general ones. This genome's genes are matched to them by orthology.
Class: Metabolism > Carbohydrate metabolism

[Reactions]
1D-myo-Inositol 3-phosphate => myo-Inositol. 1D-myo-Inositol 3-phosphate + H2O <=> myo-Inositol + Orthophosphate (R01187, EC 3.1.3.25). Catalysed by myo-inositol-1(or 4)-monophosphatase: A464_2659.
Inositol 1-phosphate => myo-Inositol. Inositol 1-phosphate + H2O <=> myo-Inositol + Orthophosphate (R01185, EC 3.1.3.25). Catalysed by myo-inositol-1(or 4)-monophosphatase: A464_2659.
Glycerone phosphate => D-Glyceraldehyde 3-phosphate. D-Glyceraldehyde 3-phosphate <=> Glycerone phosphate (R01015, EC 5.3.1.1). Catalysed by triosephosphate isomerase (TIM): A464_4107.
myo-Inositol 4-phosphate => myo-Inositol. myo-Inositol 4-phosphate + H2O <=> myo-Inositol + Orthophosphate (R01186, EC 3.1.3.25). Catalysed by myo-inositol-1(or 4)-monophosphatase: A464_2659.
